KBase model GCF_000265365.1: Valine, leucine and isoleucine degradation
Organism: Alistipes finegoldii DSM 17242
5 reactions and 4 genes.
The model file names no subsystems; reactions are grouped by the subsystem or pathway that their identifiers have in BiGG, VMH, KEGG or MetaCyc, so a group may be only a fragment of its pathway.

1. L-Isoleucine:2-oxoglutarate aminotransferase, EC 2.6.1.42
   2-Oxoglutarate + L-Isoleucine <-> L-Glutamate + 3MOP  (cytosol)
   Genes: ALFI_RS07290

2. L-Valine:2-oxoglutarate aminotransferase, EC 2.6.1.42, 2.6.1.6
   2-Oxoglutarate + L-Valine <-> L-Glutamate + 3-Methyl-2-oxobutanoate  (cytosol)
   Genes: ALFI_RS07290

3. L-Leucine:2-oxoglutarate aminotransferase, EC 2.6.1.42, 2.6.1.6, 2.6.1.67
   2-Oxoglutarate + L-Leucine <-> L-Glutamate + 4MOP  (cytosol)
   Genes: ALFI_RS07290

4. Methylmalonyl-CoA epimerase, EC 5.1.99.1
   L-methylmalonyl-CoA <-> D-methylmalonyl-CoA  (cytosol)
   Genes: ALFI_RS14320

5. (R)-Methylmalonyl-CoA CoA-carbonylmutase, EC 5.4.99.2
   L-methylmalonyl-CoA <-> Succinyl-CoA  (cytosol)
   Genes: ALFI_RS11675 and ALFI_RS11680

Genes: ALFI_RS07290, ALFI_RS14320, ALFI_RS11675, ALFI_RS11680